262_or_mb1_mdr_rdr_dp_mb2_lib_bz_fix (JorgeAEP/JorgeEspejel_MasterThesis): Fatty Acid Degradation
Organism: an organism or community that the file does not name
7 reactions and 7 genes.
The model file names no subsystems; reactions are grouped by the subsystem or pathway that their identifiers have in BiGG, VMH, KEGG or MetaCyc, so a group may be only a fragment of its pathway.

- Crotonoyl-CoA + H+ + NADH → Butanoyl-CoA + NAD+ in the cytosol. Acyl-CoA dehydrogenase (butanoyl-CoA) (EC 1.3.1.44, 1.3.1.9, 1.3.99.2), encoded by HEJEAJ_01318.
- H+ + Trans-Hex-2-enoyl-CoA + NADH ⇌ Hexanoyl-CoA (n-C6:0CoA) + NAD+ in the cytosol. Acyl-CoA dehydrogenase (hexanoyl-CoA) (EC 1.3.1.44), encoded by HEJEAJ_00466 or HEJEAJ_01318.
- NAD+ + Octanoyl-CoA (n-C8:0CoA) ⇌ H+ + NADH + Trans-Oct-2-enoyl-CoA in the cytosol. Acyl-CoA dehydrogenase (octanoyl-CoA) (EC 1.3.99.3), encoded by HEJEAJ_00466 or HEJEAJ_01318.
- ATP + CoA + Tetradecanoate (n-C14:0) → AMP + Diphosphate + Tetradecanoyl-CoA (n-C14:0CoA) in the cytosol. Fatty acid  CoA ligase  tetradecanoate, encoded by HEJEAJ_01393 or HEJEAJ_02023 or HEJEAJ_03494.
- NAD+ + Tetradecanoyl-CoA (n-C14:0CoA) ⇌ H+ + NADH + Trans-Tetradec-2-enoyl-CoA in the cytosol. Acyl-CoA dehydrogenase (tetradecanoyl-CoA) (EC 1.3.99.3), encoded by HEJEAJ_00466 or HEJEAJ_01318.
- (S)-3-Hydroxybutanoyl-CoA ⇌ (R)-3-Hydroxybutyryl-CoA in the cytosol. 3 hydroxyacyl CoA dehydratase  3 hydroxybutanoyl CoA, encoded by HEJEAJ_01030.
- (R)-3-Hydroxybutyryl-CoA + H2O → (R)-3-Hydroxybutanoate + CoA + H+ in the cytosol. R hydroxy acyl CoA thioesterase  C40, encoded by HEJEAJ_00892.